Sphingolipid metabolism in an organism or community that the file does not name
Subsystem of Skeletal Muscle ['T3(81363)'] (ACabbia/tissueModels-distance), a genome-scale metabolic model of an organism or community that the file does not name. It holds 31 reactions and 31 genes.
The model file names no subsystems; reactions are grouped by the subsystem or pathway that their identifiers have in BiGG, VMH, KEGG or MetaCyc, so a group may be only a fragment of its pathway.

- beta-D-galactosyl-(1->4)-beta-D-glucosyl-(1<->1)-N-acylsphingosine + UDP-D-galactose(2-) → H+ + trihexosyl ceramide + UDP(3-) in the Golgi apparatus. Lactosylceramide 4-alpha-galactosyltransferase, encoded by HGNC:18149.
- trihexosyl ceramide + UDP-N-acetyl-D-galactosamine(2-) → N-acetyl-beta-D-galactosaminyl-(1->3)-alpha-D-galactosyl-(1->4)-beta-D-galactosyl-(1->4)-beta-D-glucosylceramide + H+ + UDP(3-) in the Golgi apparatus. Beta-1,3-galactosyltransferase 3, encoded by HGNC:918.
- N-acetyl-beta-D-galactosaminyl-(1->3)-alpha-D-galactosyl-(1->4)-beta-D-galactosyl-(1->4)-beta-D-glucosylceramide + UDP-D-galactose(2-) → beta-D-Galp-(1->3)-beta-D-GalpNAc-(1->3)-alpha-D-Galp-(1->4)-beta-D-Galp-(1->4)-beta-D-Glcp-(1<->1')-Cer + H+ + UDP(3-) in the Golgi apparatus. Beta-1,3-galactosyltransferase 5, encoded by HGNC:920.
- beta-D-Galp-(1->3)-beta-D-GalpNAc-(1->3)-alpha-D-Galp-(1->4)-beta-D-Galp-(1->4)-beta-D-Glcp-(1<->1')-Cer + GDP-L-fucose(2-) → fucosyl galactosylgloboside + GDP(3-) + H+ in the Golgi apparatus. Galactoside 2-alpha-L-fucosyltransferase 1, encoded by HGNC:4012.
- N-acyl-beta-D-galactosylsphingosine + H2O → N-acylsphingosine + D-galactose in the lysosome. Galactocerebrosidase, encoded by HGNC:4115.
- N-acylsphingosine + H2O → fatty acid anion + sphingosine(1+) in the lysosome. N-acylsphingosine amidohydrolase, encoded by HGNC:735.
- beta-D-galactosyl-(1->4)-beta-D-glucosyl-(1<->1)-N-acylsphingosine + UDP-N-acetyl-D-galactosamine(2-) → GA2 + H+ + UDP(3-) in the Golgi apparatus. Beta-1,4 N-acetylgalactosaminyltransferase, encoded by HGNC:4117.
- GA2 + UDP-D-galactose(2-) → gibberellin A1(1-) + H+ + UDP(3-) in the Golgi apparatus. Beta-1,3-galactosyltransferase 4, encoded by HGNC:919.
- CMP-N-acetyl-beta-neuraminate(2-) + gibberellin A1(1-) → CMP(2-) + alpha-Neu5Ac-(2->3)-beta-D-Gal-(1->3)-beta-D-GalNAc-(1->4)-beta-D-Gal-(1->4)-beta-D-Glc-(1<->1')-Cer in the Golgi apparatus. CMP-N-acetylneuraminate-beta-galactosamide-alpha-2,3-sialyltransferase, Golgi apparatus, encoded by HGNC:10863.
- CMP-N-acetyl-beta-neuraminate(2-) + alpha-Neu5Ac-(2->3)-beta-D-Gal-(1->3)-beta-D-GalNAc-(1->4)-beta-D-Gal-(1->4)-beta-D-Glc-(1<->1')-Cer → CMP(2-) + alpha-N-acetylneuraminosyl-(2->3)-beta-D-galactosyl-(1->3)-N-acetyl-beta-D-galactosaminyl-(1->4)-[alpha-N-acetylneuraminosyl-(2->3)]-beta-D-galactosyl-(1->4)-beta-D-glucosyl-(1<->1')-N-acylsphingosine in the Golgi apparatus. Alpha-N-acetylgalactosaminide alpha-2,6-sialyltransferase 3, encoded by HGNC:19342 or HGNC:19343 or HGNC:23364.
- CMP-N-acetyl-beta-neuraminate(2-) + alpha-N-acetylneuraminosyl-(2->3)-beta-D-galactosyl-(1->3)-N-acetyl-beta-D-galactosaminyl-(1->4)-[alpha-N-acetylneuraminosyl-(2->3)]-beta-D-galactosyl-(1->4)-beta-D-glucosyl-(1<->1')-N-acylsphingosine → CMP(2-) + alpha-Neu5Ac-(2->8)-alpha-Neu5Ac-(2->3)-beta-Gal-(1->3)-beta-GalNAc-(1->4)-[alpha-Neu5Ac-(2->3)]-beta-Gal-(1->4)-beta-Glc-(1<->1')-Cer in the Golgi apparatus. Beta-galactoside alpha-2,3-sialyltransferase, encoded by HGNC:17827.
- D-glucosyl-N-acylsphingosine + H2O → N-acylsphingosine + D-glucopyranose in the cytoplasm. Glucosylceramidase, encoded by HGNC:4177.
- ATP(4-) + N-acylsphingosine → ADP(3-) + N-acylsphingosine 1-phosphate(2-) + H+ in the cytoplasm. Ceramide kinase, encoded by HGNC:19256.
- N-acylsphingosine + H+ + phosphatidylcholine → diglyceride + sphingomyelin d18:1(1+) in the cytoplasm. Sphingomyelin synthase (homo sapiens), encoded by HGNC:29799.
- H2O + sphingosine 1-phosphate(1-) → O-phosphonatoethanaminium(1-) + H+ + palmitate in the endoplasmic reticulum. Sphingosine-1-phosphate lyase, encoded by HGNC:10817.
- CMP-N-acetyl-beta-neuraminate(2-) + beta-D-galactosyl-(1->4)-beta-D-glucosyl-(1<->1)-N-acylsphingosine → CMP(2-) + alpha-N-acetylneuraminosyl-(2->3)-beta-D-galactosyl-(1->4)-beta-D-glucosyl-(1<->1')-N-acylsphingosine(1-) + H+ in the Golgi apparatus. Lactosylceramide alpha-2,3-sialyltransferase, Golgi apparatus, encoded by HGNC:10872.
- alpha-N-acetylneuraminosyl-(2->3)-beta-D-galactosyl-(1->4)-beta-D-glucosyl-(1<->1')-N-acylsphingosine(1-) + UDP-N-acetyl-D-galactosamine(2-) → beta-D-GalNAc-(1->4)-[alpha-Neu5Ac-(2->3)]-beta-D-Gal-(1->4)-beta-D-Glc-(1<->1')-Cer(1-) + H+ + UDP(3-) in the Golgi apparatus. Beta-1,4 N-acetylgalactosaminyltransferase, encoded by HGNC:4117.
- beta-D-GalNAc-(1->4)-[alpha-Neu5Ac-(2->3)]-beta-D-Gal-(1->4)-beta-D-Glc-(1<->1')-Cer(1-) + UDP-D-galactose(2-) → alpha-N-acetylneuraminosyl-(2->3)-[beta-D-galactosyl-(1->3)-N-acetyl-beta-D-galactosaminyl-(1->4)]-beta-D-galactosyl-(1->4)-beta-D-glucosyl-(1<->1')--N-acylsphingosine + UDP(3-) in the Golgi apparatus. Beta-1,3-galactosyltransferase 4, encoded by HGNC:919.
- CMP-N-acetyl-beta-neuraminate(2-) + alpha-N-acetylneuraminosyl-(2->3)-[beta-D-galactosyl-(1->3)-N-acetyl-beta-D-galactosaminyl-(1->4)]-beta-D-galactosyl-(1->4)-beta-D-glucosyl-(1<->1')--N-acylsphingosine → CMP(2-) + alpha-N-acetylneuraminosyl-(2->3)-beta-D-galactosyl-(1->3)-N-acetyl-beta-D-galactosaminyl-(1->4)-[alpha-N-acetylneuraminosyl-(2->3)]-beta-D-galactosyl-(1->4)-beta-D-glucosyl-(1<->1')-N-acylsphingosine in the Golgi apparatus. CMP-N-acetylneuraminate-beta-galactosamide-alpha-2,3-sialyltransferase, Golgi apparatus, encoded by HGNC:10863.
- H2O + sphingomyelin d18:1(1+) → choline phosphate(1-) + N-acylsphingosine + 2 H+ in the Golgi apparatus. sphingomyelin phosphodiesterase 3, neutral membrane (neutral sphingomyelinase II), encoded by HGNC:14240 or HGNC:23764 or HGNC:32949.
- ATP(4-) + sphingosine(1+) → ADP(3-) + H+ + sphingosine 1-phosphate(1-) in the cytoplasm. sphingosine kinase 2 (EC 2.7.1.91), encoded by HGNC:11240 or HGNC:18859.
- sphingosine 1-phosphate(1-) → Hexadecenal + O-phosphonatoethanaminium(1-) in the cytoplasm. sphinganine-1-phosphate palmitaldehyde-lyase Sphingolipid metabolism EC:4.1.2.27, encoded by HGNC:10817.
- Hexadecenal + H+ + NADPH(4-) → hexadecanal + NADP(3-) in the cytoplasm. hexadecanal:NADP+ delta2-oxidoreductase EC:1.3.1.27, no gene assigned.
- dihydroceramide + NADP(3-) → N-acylsphingosine + H+ + NADPH(4-) in the cytoplasm. dihydroceramide desaturase, encoded by HGNC:13709 or HGNC:13709 or HGNC:20113.
- N-acylsphingosine + UDP-D-glucose(2-) → D-glucosyl-N-acylsphingosine + H+ + UDP(3-) in the endoplasmic reticulum. Ceramide glucosyltransferase, encoded by HGNC:12524.
- N-methylethanolaminium phosphate(1-) + S-adenosyl-L-methionine ⇌ N,N-dimethylethanolamine phosphate + S-adenosyl-L-homocysteine + 2 H+ in the cytoplasm. S-Adenosyl-L-methionine:methylethanolamine phosphate N-methyltransferase Glycerophospholipid metabolism EC:2.1.1.103, no gene assigned.
- N,N-dimethylethanolamine phosphate + S-adenosyl-L-methionine ⇌ S-adenosyl-L-homocysteine + choline phosphate(1-) in the cytoplasm. S-Adenosyl-L-methionine:phosphodimethylethanolamine N-methyltransferase Glycerophospholipid metabolism EC:2.1.1.103, no gene assigned.
- dihydroceramide + FAD → N-acylsphingosine + FADH2(2-) in the cytoplasm. dihydroceramide desaturase, encoded by HGNC:13709 or HGNC:13709 or HGNC:20113.
- fatty acyl-CoA + sphinganine(1+) → coenzyme A(4-) + dihydroceramide + 5 H+ in the cytoplasm. dihydrosphingosine N-acyltransferase, no gene assigned.
- ATP(4-) + sphinganine(1+) → ADP(3-) + H+ + sphinganine 1-phosphate(1-) in the cytoplasm. sphingolipid long chain base kinase (sphinganine) (EC 2.7.1.91), encoded by HGNC:11240 or HGNC:18859.
- H2O + sphinganine 1-phosphate(1-) → phosphate + sphinganine(1+) in the cytoplasm. 3-sn-phosphatidate phosphohydrolase Sphingolipid metabolism EC:3.1.3.4, encoded by HGNC:17720 or HGNC:19953 or HGNC:9228 or HGNC:9229 or HGNC:9230.